One subsystem of 1392836.0 (lanl/friendlyNets), a genome-scale metabolic model of Lachnospiraceae bacterium TWA4: 53 reactions and 41 genes.
The model file names no subsystems; reactions are grouped by the subsystem or pathway that their identifiers have in BiGG, VMH, KEGG or MetaCyc, so a group may be only a fragment of its pathway.

1. XTP pyrophosphohydrolase, EC 3.6.1.-, 3.6.1.19, 3.6.1.66
   XTP + H2O -> XMP + PPi + 2 H+  (cytosol)
   Genes: KIR03298.1

2. Xanthosine-5'-phosphate:L-glutamine amido-ligase (AMP-forming), EC 6.3.5.2
   H2O + ATP + L-Glutamine + XMP -> PPi + AMP + L-Glutamate + 3 H+ + GMP  (cytosol)
   Genes: KIR01260.1 or KIR03896.1 or KIR01260.1 or KIR03896.1

3. Guanosine 5'-monophosphate phosphohydrolase, EC 3.1.3.5
   GMP + H2O -> Guanosine + Phosphate  (cytosol)
   Genes: KIR03949.1

4. guanosine:phosphate alpha-D-ribosyltransferase, EC 2.4.2.1, 2.4.2.15
   Phosphate + Guanosine <-> Guanine + Ribose 1-phosphate  (cytosol)
   Genes: KIR01344.1

5. GMP:diphosphate 5-phospho-alpha-D-ribosyltransferase, EC 2.4.2.22, 2.4.2.7, 2.4.2.8
   PRPP + Guanine -> PPi + H+ + GMP  (cytosol)
   Genes: KIR02443.1

6. ATP:GMP phosphotransferase, EC 2.7.4.8
   ATP + H+ + GMP <-> ADP + GDP  (cytosol)
   Genes: KIR01682.1 or KIR02358.1

7. Deoxyguanosine:orthophosphate ribosyltransferase, EC 2.4.2.1, 2.4.2.4
   Phosphate + Deoxyguanosine <-> Guanine + deoxyribose-1-phosphate  (cytosol)
   Genes: KIR01344.1

8. Guanine aminohydrolase, EC 3.5.4.3
   H2O + H+ + Guanine -> NH3 + XAN  (cytosol)
   Genes: KIR02306.1

9. XMP:pyrophosphate phosphoribosyltransferase, EC 2.4.2.22, 2.4.2.8
   PRPP + XAN -> PPi + H+ + XMP  (cytosol)
   Genes: KIR01217.1

10. Xanthosine 5'-phosphate phosphohydrolase, EC 3.1.3.5
   H2O + XMP -> Xanthosine + Phosphate  (cytosol)
   Genes: KIR03949.1

11. Xanthosine:orthophosphate ribosyltransferase, EC 2.4.2.-, 2.4.2.1
   Phosphate + Xanthosine <-> XAN + Ribose 1-phosphate  (cytosol)
   Genes: KIR01344.1

12. inosine:phosphate alpha-D-ribosyltransferase, EC 2.4.2.1, 2.4.2.15
   Inosine + Phosphate <-> Ribose 1-phosphate + HYXN  (cytosol)
   Genes: KIR01344.1

13. IMP:diphosphate phospho-D-ribosyltransferase, EC 2.4.2.8
   PRPP + HYXN -> IMP + PPi + H+  (cytosol)
   Genes: KIR02443.1

14. IMP:L-aspartate ligase (GDP-forming), EC 6.3.4.4
   GTP + L-Aspartate + IMP -> Phosphate + GDP + 2 H+ + Adenylosuccinate  (cytosol)
   Genes: KIR03334.1

15. N6-(1,2-dicarboxyethyl)AMP AMP-lyase (fumarate-forming), EC 4.3.2.2
   Adenylosuccinate <-> Fumarate + AMP  (cytosol)
   Genes: KIR03332.1 or KIR03332.1

16. 1-(5'-Phosphoribosyl)-5-amino-4-(N-succinocarboxamide)-imidazole AMP-lyase, EC 4.3.2.2
   SAICAR <-> H+ + Fumarate + AICAR  (cytosol)
   Genes: KIR03332.1

17. 1-(5'-Phosphoribosyl)-5-amino-4-imidazolecarboxamide:pyrophosphate phosphoribosyltransferase, EC 2.4.2.7
   AICAR + PPi + H+ <-> 5-Amino-4-imidazolecarboxyamide + PRPP  (cytosol)
   Genes: KIR02242.1

18. AMP:diphosphate phospho-D-ribosyltransferase, EC 2.4.2.7, 2.4.2.8
   PRPP + Adenine -> PPi + AMP + H+  (cytosol)
   Genes: KIR02242.1

19. 5-phosphoribosylamine:diphosphate phospho-alpha-D-ribosyltransferase (glutamate-amidating), EC 2.4.2.14
   H2O + L-Glutamine + PRPP -> 5-Phosphoribosylamine + PPi + L-Glutamate + H+  (cytosol)
   Genes: KIR03533.1 or KIR02942.1

20. 5-Phospho-D-ribosylamine:glycine ligase (ADP-forming), EC 6.3.4.13
   ATP + Glycine + 5-Phosphoribosylamine -> ADP + Phosphate + H+ + GAR  (cytosol)
   Genes: KIR01645.1

21. 10-Formyltetrahydrofolate:5'-phosphoribosylglycinamide formyltransferase, EC 2.1.2.2
   10-Formyltetrahydrofolate + GAR <-> H+ + Tetrahydrofolate + N-Formyl-GAR  (cytosol)
   Genes: KIR01646.1

22. 10-Formyltetrahydrofolate:5'-phosphoribosyl-5-amino-4-imidazolecarboxamide formyltransferase, EC 2.1.2.3
   10-Formyltetrahydrofolate + AICAR <-> FAICAR + Tetrahydrofolate  (cytosol)
   Genes: KIR03933.1

23. 5'-Phosphoribosylformylglycinamide:L-glutamine amido-ligase (ADP-forming), EC 6.3.5.3
   H2O + ATP + L-Glutamine + N-Formyl-GAR -> ADP + Phosphate + L-Glutamate + H+ + 5'-Phosphoribosylformylglycinamidine  (cytosol)
   Genes: KIR01607.1 and KIR01607.1

24. 2-(Formamido)-N1-(5-phosphoribosyl)acetamidine cyclo-ligase (ADP-forming), EC 6.3.3.1
   5'-Phosphoribosylformylglycinamidine + ATP -> AIR + ADP + Phosphate + H+  (cytosol)
   Genes: KIR01647.1

25. Inosine 5'-monophosphate phosphohydrolase, EC 3.1.3.5, 3.1.3.99
   H2O + IMP -> Phosphate + Inosine  (cytosol)
   Genes: KIR03949.1

26. IMP:NAD+ oxidoreductase, EC 1.1.1.205
   H2O + NAD + IMP <-> NADH + H+ + XMP  (cytosol)
   Genes: KIR02770.1

27. Deoxyinosine:orthophosphate ribosyltransferase, EC 2.4.2.1, 2.4.2.4
   Deoxyinosine + Phosphate <-> HYXN + deoxyribose-1-phosphate  (cytosol)
   Genes: KIR01344.1

28. Deoxyadenosine:orthophosphate ribosyltransferase, EC 2.4.2.1
   Deoxyadenosine + Phosphate <-> Adenine + deoxyribose-1-phosphate  (cytosol)
   Genes: KIR01344.1

29. Adenosine:phosphate alpha-D-ribosyltransferase, EC 2.4.2.1
   Phosphate + Adenosine <-> Adenine + Ribose 1-phosphate  (cytosol)
   Genes: KIR01344.1

30. guanosine-3',5'-bis(diphosphate) 3'-diphosphohydrolase, EC 3.1.7.2
   Guanosine 3',5'-bis(diphosphate) + H2O -> PPi + GDP  (cytosol)
   Genes: KIR03303.1 or KIR01946.1

31. Inosine 5'-triphosphate pyrophosphohydrolase, EC 3.6.1.-, 3.6.1.19, 3.6.1.8
   ITP + H2O -> PPi + 2 H+ + IMP  (cytosol)
   Genes: KIR03298.1

32. ATP:AMP phosphotransferase, EC 2.7.4.3
   ATP + AMP + H+ <-> 2 ADP  (cytosol)
   Genes: KIR02663.1

33. 2'-Deoxyguanosine 5'-monophosphate phosphohydrolase, EC 3.1.3.5
   dGMP + H2O -> Deoxyguanosine + Phosphate  (cytosol)
   Genes: KIR03949.1

34. 2'-Deoxyguanosine 5'-triphosphate:oxydized-thioredoxin 2'-oxidoreductase, EC 1.17.4.2
   GTP + trdrd -> H2O + dGTP + trdox  (cytosol)
   Genes: KIR03055.1 or KIR03449.1 or KIR02347.1

35. dGTP:pyruvate 2-O-phosphotransferase, EC 2.7.1.40
   dGTP + Pyruvate <-> dGDP + Phosphoenolpyruvate + H+  (cytosol)
   Genes: KIR01913.1

36. dATP:pyruvate 2-O-phosphotransferase, EC 2.7.1.40
   Pyruvate + dATP <-> Phosphoenolpyruvate + H+ + dADP  (cytosol)
   Genes: KIR01913.1

37. ATP:dAMP phosphotransferase, EC 2.7.4.11, 2.7.4.3
   dAMP + ATP + H+ <-> ADP + dADP  (cytosol)
   Genes: KIR02663.1

38. ATP:(d)GMP phosphotransferase, EC 2.7.4.12, 2.7.4.8
   ATP + H+ + dGMP <-> ADP + dGDP  (cytosol)
   Genes: KIR01682.1

39. Adenosine 5'-monophosphate phosphohydrolase, EC 3.1.3.5
   H2O + AMP -> Adenosine + Phosphate  (cytosol)
   Genes: KIR03949.1

40. P1,P4-bis(5'-adenosyl)-tetraphosphate adenylohydrolase, EC 3.6.1.17, 3.6.1.61
   AppppA + H2O <-> ATP + AMP + H+  (cytosol)
   Genes: KIR02840.1

41. 5-carboxyamino-1-(5-phospho-D-ribosyl)imidazole carboxymutase, EC 5.4.99.18
   5-phosphoribosyl-5-carboxyaminoimidazole <-> 5'-Phosphoribosyl-4-carboxy-5-aminoimidazole  (cytosol)
   Genes: KIR01648.1

42. 1-(5-Phosphoribosyl)-5-amino-4-carboxyimidazole:L-aspartate ligase (ADP-forming), EC 6.3.2.6
   5'-Phosphoribosyl-4-carboxy-5-aminoimidazole + ATP + L-Aspartate -> SAICAR + ADP + Phosphate + H+  (cytosol)
   Genes: KIR03331.1

43. ADPribose ribophosphohydrolase, EC 3.6.1.-, 3.6.1.13, 3.6.1.21
   ADPribose + H2O -> AMP + 2 H+ + ribose-5-phosphate  (cytosol)
   Genes: KIR01903.1 or KIR03161.1

44. ATP:sulfate adenylyltransferase, EC 2.7.7.4
   ATP + Sulfate -> PPi + APS  (cytosol)
   Genes: KIR02273.1 or KIR02274.1

45. GTP:pyruvate 2-O-phosphotransferase, EC 2.7.1.40
   Pyruvate + GTP -> GDP + Phosphoenolpyruvate + H+  (cytosol)
   Genes: KIR01913.1

46. ATP:GTP 3'-diphosphotransferase, EC 2.7.6.5
   ATP + GTP -> Guanosine 5'-triphosphate,3'-diphosphate + AMP + 2 H+  (cytosol)
   Genes: KIR03001.1 or KIR01415.1 or KIR03998.1 or KIR03151.1 or KIR03303.1 or KIR01946.1

47. GTP phosphohydrolase (vesicle-releasing), EC 3.6.1.15, 3.6.1.5, 3.6.5.1
   H2O + GTP -> Phosphate + GDP + H+  (cytosol)
   Genes: KIR03427.1

48. 2'-Deoxyadenosine 5'-monophosphate phosphohydrolase, EC 3.1.3.5
   H2O + dAMP -> Phosphate + Deoxyadenosine  (cytosol)
   Genes: KIR03949.1

49. 2'-Deoxyguanosine 5'-diphosphate:oxidized-thioredoxin 2'-oxidoreductase, EC 1.17.4.1
   GDP + trdrd -> H2O + dGDP + trdox  (cytosol)
   Genes: KIR01851.1

50. 2'-Deoxyinosine-5'-triphosphate pyrophosphohydrolase, EC 3.6.1.-, 3.6.1.19
   dITP + H2O -> dIMP + PPi + 2 H+  (cytosol)
   Genes: KIR03298.1

51. 2'-Deoxyadenosine 5'-triphosphate:oxydized-thioredoxin 2'-oxidoreductase, EC 1.17.4.2
   ATP + trdrd -> H2O + dATP + trdox  (cytosol)
   Genes: KIR03055.1 or KIR03449.1 or KIR02347.1

52. rxn04457
   5-Hydroxy-2-oxo-4-ureido-2,5-dihydro-1H-imidazole-5-carboxylate -> (R)-Allantoin + CO2  (cytosol)

53. ATP:GDP phosphotransferase, EC 2.7.4.6
   ATP + GDP -> ADP + GTP  (cytosol)

Subsystem: Purine metabolism